modelPP_COL (edkerk/pcSecYeastSpecies): Transport (part 20 of 31)
Organism: Komagataella phaffii GS115
6211 reactions and 186 genes.
The model file names no subsystems; reactions are grouped by the subsystem or pathway that their identifiers have in BiGG, VMH, KEGG or MetaCyc, so a group may be only a fragment of its pathway.

- PAS_chr3_0579_sp [endoplasmic reticulum] => PAS_chr3_0579_sp [cytoplasm]. PAS_chr3_0579_export sp to cytosol, no gene assigned.
- 8 Ubiquitin_for_Transfer [cytoplasm] + PAS_chr3_0579_M9_misf_G5 [endoplasmic reticulum] => 8 Ubiquitin [cytoplasm] + PAS_chr3_0579_M9_misf_G6 [cytoplasm]. PAS_chr3_0579_M9_Survaliancecplx formation of misfoled protein_Yos9p_Hrd1p_Hrd3p, no gene assigned.
- PAS_chr3_0579_M9_misf_G6 [cytoplasm] => 4 N-Acetyl-D-glucosamine 1-phosphate [cytoplasm] + 14 D-Mannose [endoplasmic reticulum] + PAS_chr3_0579_misfolding [cytoplasm]. PAS chr3 0579 M9 ERAD sec Dsk2p Rad23p Png1p Uba1p complex, no gene assigned.
- PAS_chr3_0579_M8_COP_coated [endoplasmic reticulum] => PAS_chr3_0579_M8_COP_coated [cytoplasm]. PAS_chr3_0579_M8_COPII_common_ERGLA_Sec12p_Sar1p_Sec23p_Sec24p_Erv29p COPII formation, no gene assigned.
- H2O [cytoplasm] + GTP [cytoplasm] + PAS_chr3_0579_M8_COP_coated [cytoplasm] => H+ [cytoplasm] + Phosphate [cytoplasm] + GDP [cytoplasm] + PAS_chr3_0579_M8 [Golgi]. PAS_chr3_0579_M8_COPII_common_ERGLA_Ypt1p_Uso1p_Bet3p_Bet5p_Trs20p_Trs23p_Trs31p_Trs33p COPII fusion, no gene assigned.
- PAS_chr3_0579_M8_GNG_G4_mature [Golgi] => PAS_chr3_0579_folding [mitochondrion]. PAS chr3 0579 M8 GNG G4 mature transportFromGolgiToOthercompartment, no gene assigned.
- PAS_chr3_0579_folding [mitochondrion] => G3PDm_no_1_fwd_complex [cytoplasm]. G3PDm_no_1_fwd_complex_formation, no gene assigned.
- PAS_chr3_0585_peptide [cytoplasm] => PAS_chr3_0585_peptide [mitochondrion]. Importing PAS_chr3_0585 into m, no gene assigned.
- PAS_chr3_0585_subunit [mitochondrion] => PAS_chr3_0585_subunit [cytoplasm]. export PAS_chr3_0585 subunit from m, no gene assigned.
- 10 H2O [cytoplasm] + 10 ATP [cytoplasm] + PAS_chr3_0597_translocate_3 [cytoplasm] => 10 H+ [cytoplasm] + 10 Phosphate [cytoplasm] + 10 ADP [cytoplasm] + PAS_chr3_0597 [endoplasmic reticulum]. PAS_chr3_0597_Post_translation_PSTA_sec_BIP_NEFS_complex, no gene assigned.
- H2O [cytoplasm] + PAS_chr3_0597_translocate_3 [cytoplasm] => PAS_chr3_0597 [endoplasmic reticulum] + PAS_chr3_0597_sp [endoplasmic reticulum]. PAS_chr3_0597_Signal peptidase, no gene assigned.
- PAS_chr3_0597_sp [endoplasmic reticulum] => PAS_chr3_0597_sp [cytoplasm]. PAS_chr3_0597_export sp to cytosol, no gene assigned.
- 8 Ubiquitin_for_Transfer [cytoplasm] + PAS_chr3_0597_misf_G5 [endoplasmic reticulum] => 8 Ubiquitin [cytoplasm] + PAS_chr3_0597_misf_G6 [cytoplasm]. PAS_chr3_0597_ERADM_sec_Sbh1p_Sss1p_Ssh1p_Cdc48p_Ubx2p_Ufd1p_Npl4p_complex, no gene assigned.
- PAS_chr3_0597_COP_coated [endoplasmic reticulum] => PAS_chr3_0597_COP_coated [cytoplasm]. PAS_chr3_0597_COPII_common_ERGLA_Sec12p_Sar1p_Sec23p_Sec24p_Erv29p COPII formation, no gene assigned.
- H2O [cytoplasm] + GTP [cytoplasm] + PAS_chr3_0597_COP_coated [cytoplasm] => H+ [cytoplasm] + Phosphate [cytoplasm] + GDP [cytoplasm] + PAS_chr3_0597 [Golgi]. PAS_chr3_0597_COPII_common_ERGLA_Ypt1p_Uso1p_bug1p_Bet3p_Bet5p_Trs20p_Trs23p_Trs31p_Trs33p COPII fusion, no gene assigned.
- 2 H2O [cytoplasm] + 2 GTP [cytoplasm] + PAS_chr3_0597_mature [Golgi] => 2 H+ [cytoplasm] + 2 Phosphate [cytoplasm] + 2 GDP [cytoplasm] + PAS_chr3_0597_mature_COPI_G1 [cytoplasm]. PAS chr3 0597 mature GLER COPI formation Arf1p Gea2p Rer1p Erd2p Cop1p Sec26p Sec27p Sec21p Ret2p Sec28p Ret3p, no gene assigned.
- PAS_chr3_0597_mature_COPI_G1 [cytoplasm] => PAS_chr3_0597_mature [endoplasmic reticulum]. PAS chr3 0597 mature GLER COPI uncoating and fission Rer1p Ret2p Cop1p Sec27p Sec21p Bet1p, no gene assigned.
- PAS_chr3_0597_mature [endoplasmic reticulum] => PAS_chr3_0597_folding [endoplasmic reticulum membrane]. PAS_chr3_0597_mature_GLER3_final demand, no gene assigned.
- PAS_chr3_0597_folding [endoplasmic reticulum membrane] => SBPP3er_no_1_fwd_complex [cytoplasm]. SBPP3er_no_1_fwd_complex_formation, no gene assigned.
- PAS_chr3_0597_folding [endoplasmic reticulum membrane] => SBPP2er_no_1_fwd_complex [cytoplasm]. SBPP2er_no_1_fwd_complex_formation, no gene assigned.
- PAS_chr3_0597_folding [endoplasmic reticulum membrane] => SBPP1er_no_1_fwd_complex [cytoplasm]. SBPP1er_no_1_fwd_complex_formation, no gene assigned.
- 8 H2O [cytoplasm] + 8 ATP [cytoplasm] + PAS_chr3_0602_translocate_3 [cytoplasm] => 8 H+ [cytoplasm] + 8 Phosphate [cytoplasm] + 8 ADP [cytoplasm] + PAS_chr3_0602 [endoplasmic reticulum]. PAS_chr3_0602_Post_translation_PSTA_sec_BIP_NEFS_complex, no gene assigned.
- H2O [cytoplasm] + PAS_chr3_0602_translocate_3 [cytoplasm] => PAS_chr3_0602 [endoplasmic reticulum] + PAS_chr3_0602_sp [endoplasmic reticulum]. PAS_chr3_0602_Signal peptidase, no gene assigned.
- PAS_chr3_0602_sp [endoplasmic reticulum] => PAS_chr3_0602_sp [cytoplasm]. PAS_chr3_0602_export sp to cytosol, no gene assigned.
- 8 Ubiquitin_for_Transfer [cytoplasm] + PAS_chr3_0602_misf_G5 [endoplasmic reticulum] => 8 Ubiquitin [cytoplasm] + PAS_chr3_0602_misf_G6 [cytoplasm]. PAS_chr3_0602_ERADM_sec_Sbh1p_Sss1p_Ssh1p_Cdc48p_Ubx2p_Ufd1p_Npl4p_complex, no gene assigned.
- PAS_chr3_0602_COP_coated [endoplasmic reticulum] => PAS_chr3_0602_COP_coated [cytoplasm]. PAS_chr3_0602_COPII_common_ERGLA_Sec12p_Sar1p_Sec23p_Sec24p_Erv29p COPII formation, no gene assigned.
- H2O [cytoplasm] + GTP [cytoplasm] + PAS_chr3_0602_COP_coated [cytoplasm] => H+ [cytoplasm] + Phosphate [cytoplasm] + GDP [cytoplasm] + PAS_chr3_0602 [Golgi]. PAS_chr3_0602_COPII_common_ERGLA_Ypt1p_Uso1p_bug1p_Bet3p_Bet5p_Trs20p_Trs23p_Trs31p_Trs33p COPII fusion, no gene assigned.
- 2 H2O [cytoplasm] + 2 GTP [cytoplasm] + PAS_chr3_0602_mature [Golgi] => 2 H+ [cytoplasm] + 2 Phosphate [cytoplasm] + 2 GDP [cytoplasm] + PAS_chr3_0602_mature_COPI_G1 [cytoplasm]. PAS chr3 0602 mature GLER COPI formation Arf1p Gea2p Rer1p Erd2p Cop1p Sec26p Sec27p Sec21p Ret2p Sec28p Ret3p, no gene assigned.
- PAS_chr3_0602_mature_COPI_G1 [cytoplasm] => PAS_chr3_0602_mature [endoplasmic reticulum]. PAS chr3 0602 mature GLER COPI uncoating and fission Rer1p Ret2p Cop1p Sec27p Sec21p Bet1p, no gene assigned.
- PAS_chr3_0602_mature [endoplasmic reticulum] => PAS_chr3_0602_folding [endoplasmic reticulum membrane]. PAS_chr3_0602_mature_GLER3_final demand, no gene assigned.
- PAS_chr3_0602_folding [endoplasmic reticulum membrane] => FAE1_14_no_1_fwd_complex [cytoplasm]. FAE1_14_no_1_fwd_complex_formation, no gene assigned.
- PAS_chr3_0602_folding [endoplasmic reticulum membrane] => FAE1_16_no_1_fwd_complex [cytoplasm]. FAE1_16_no_1_fwd_complex_formation, no gene assigned.
- PAS_chr3_0602_folding [endoplasmic reticulum membrane] => FAE1_18_no_1_fwd_complex [cytoplasm]. FAE1_18_no_1_fwd_complex_formation, no gene assigned.
- PAS_chr3_0602_folding [endoplasmic reticulum membrane] => FAE1_20_no_1_fwd_complex [cytoplasm]. FAE1_20_no_1_fwd_complex_formation, no gene assigned.
- PAS_chr3_0602_folding [endoplasmic reticulum membrane] => FAE1_22_no_1_fwd_complex [cytoplasm]. FAE1_22_no_1_fwd_complex_formation, no gene assigned.
- PAS_chr3_0602_folding [endoplasmic reticulum membrane] => FAE1_24_no_1_fwd_complex [cytoplasm]. FAE1_24_no_1_fwd_complex_formation, no gene assigned.
- PAS_chr3_0615_peptide [cytoplasm] => PAS_chr3_0615_peptide [mitochondrion]. Importing PAS_chr3_0615 into m, no gene assigned.
- PAS_chr3_0615_subunit [mitochondrion] => PAS_chr3_0615_subunit [cytoplasm]. export PAS_chr3_0615 subunit from m, no gene assigned.
- PAS_chr3_0619_peptide [cytoplasm] => PAS_chr3_0619_peptide [mitochondrion]. Importing PAS_chr3_0619 into m, no gene assigned.
- PAS_chr3_0619_subunit [mitochondrion] => PAS_chr3_0619_subunit [cytoplasm]. export PAS_chr3_0619 subunit from m, no gene assigned.
- 9 H2O [cytoplasm] + 9 ATP [cytoplasm] + PAS_chr3_0620_translocate_3 [cytoplasm] => 9 H+ [cytoplasm] + 9 Phosphate [cytoplasm] + 9 ADP [cytoplasm] + PAS_chr3_0620 [endoplasmic reticulum]. PAS_chr3_0620_Post_translation_PSTA_sec_BIP_NEFS_complex, no gene assigned.
- H2O [cytoplasm] + PAS_chr3_0620_translocate_3 [cytoplasm] => PAS_chr3_0620 [endoplasmic reticulum] + PAS_chr3_0620_sp [endoplasmic reticulum]. PAS_chr3_0620_Signal peptidase, no gene assigned.
- PAS_chr3_0620_sp [endoplasmic reticulum] => PAS_chr3_0620_sp [cytoplasm]. PAS_chr3_0620_export sp to cytosol, no gene assigned.
- 8 Ubiquitin_for_Transfer [cytoplasm] + PAS_chr3_0620_misf_G5 [endoplasmic reticulum] => 8 Ubiquitin [cytoplasm] + PAS_chr3_0620_misf_G6 [cytoplasm]. PAS_chr3_0620_ERADM_sec_Sbh1p_Sss1p_Ssh1p_Cdc48p_Ubx2p_Ufd1p_Npl4p_complex, no gene assigned.
- PAS_chr3_0620_COP_coated [endoplasmic reticulum] => PAS_chr3_0620_COP_coated [cytoplasm]. PAS_chr3_0620_COPII_common_ERGLA_Sec12p_Sar1p_Sec23p_Sec24p_Erv29p COPII formation, no gene assigned.
- H2O [cytoplasm] + GTP [cytoplasm] + PAS_chr3_0620_COP_coated [cytoplasm] => H+ [cytoplasm] + Phosphate [cytoplasm] + GDP [cytoplasm] + PAS_chr3_0620 [Golgi]. PAS_chr3_0620_COPII_common_ERGLA_Ypt1p_Uso1p_bug1p_Bet3p_Bet5p_Trs20p_Trs23p_Trs31p_Trs33p COPII fusion, no gene assigned.
- 2 H2O [cytoplasm] + 2 GTP [cytoplasm] + PAS_chr3_0620_mature [Golgi] => 2 H+ [cytoplasm] + 2 Phosphate [cytoplasm] + 2 GDP [cytoplasm] + PAS_chr3_0620_mature_COPI_G1 [cytoplasm]. PAS chr3 0620 mature GLER COPI formation Arf1p Gea2p Rer1p Erd2p Cop1p Sec26p Sec27p Sec21p Ret2p Sec28p Ret3p, no gene assigned.
- PAS_chr3_0620_mature_COPI_G1 [cytoplasm] => PAS_chr3_0620_mature [endoplasmic reticulum]. PAS chr3 0620 mature GLER COPI uncoating and fission Rer1p Ret2p Cop1p Sec27p Sec21p Bet1p, no gene assigned.
- PAS_chr3_0620_mature [endoplasmic reticulum] => PAS_chr3_0620_folding [endoplasmic reticulum membrane]. PAS_chr3_0620_mature_GLER3_final demand, no gene assigned.
- PAS_chr3_0620_folding [endoplasmic reticulum membrane] => BMTer_no_3_fwd_complex [cytoplasm]. BMTer_no_3_fwd_complex_formation, no gene assigned.
- PAS_chr3_0620_folding [endoplasmic reticulum membrane] => GPIMTer_no_3_fwd_complex [cytoplasm]. GPIMTer_no_3_fwd_complex_formation, no gene assigned.
- PAS_chr3_0620_folding [endoplasmic reticulum membrane] => H5MTer_no_3_fwd_complex [cytoplasm]. H5MTer_no_3_fwd_complex_formation, no gene assigned.
- PAS_chr3_0620_folding [endoplasmic reticulum membrane] => H6MTer_no_3_fwd_complex [cytoplasm]. H6MTer_no_3_fwd_complex_formation, no gene assigned.
- PAS_chr3_0620_folding [endoplasmic reticulum membrane] => H6MTer_no_3_rvs_complex [cytoplasm]. H6MTer_no_3_rvs_complex_formation, no gene assigned.
- PAS_chr3_0623_peptide [cytoplasm] => PAS_chr3_0623_peptide [mitochondrion]. Importing PAS_chr3_0623 into m, no gene assigned.
- PAS_chr3_0623_subunit [mitochondrion] => PAS_chr3_0623_subunit [cytoplasm]. export PAS_chr3_0623 subunit from m, no gene assigned.
- PAS_chr3_0631_peptide [cytoplasm] => PAS_chr3_0631_peptide [mitochondrion]. Importing PAS_chr3_0631 into m, no gene assigned.
- PAS_chr3_0631_subunit [mitochondrion] => PAS_chr3_0631_subunit [cytoplasm]. export PAS_chr3_0631 subunit from m, no gene assigned.
- PAS_chr3_0647_peptide [cytoplasm] => PAS_chr3_0647_peptide [mitochondrion]. Importing PAS_chr3_0647 into m, no gene assigned.
- PAS_chr3_0647_subunit [mitochondrion] => PAS_chr3_0647_subunit [cytoplasm]. export PAS_chr3_0647 subunit from m, no gene assigned.
- 13 H2O [cytoplasm] + 13 ATP [cytoplasm] + PAS_chr3_0649_translocate_3 [cytoplasm] => 13 H+ [cytoplasm] + 13 Phosphate [cytoplasm] + 13 ADP [cytoplasm] + PAS_chr3_0649 [endoplasmic reticulum]. PAS_chr3_0649_Post_translation_PSTA_sec_BIP_NEFS_complex, no gene assigned.
- H2O [cytoplasm] + PAS_chr3_0649_translocate_3 [cytoplasm] => PAS_chr3_0649 [endoplasmic reticulum] + PAS_chr3_0649_sp [endoplasmic reticulum]. PAS_chr3_0649_Signal peptidase, no gene assigned.
- PAS_chr3_0649_sp [endoplasmic reticulum] => PAS_chr3_0649_sp [cytoplasm]. PAS_chr3_0649_export sp to cytosol, no gene assigned.
- 8 Ubiquitin_for_Transfer [cytoplasm] + PAS_chr3_0649_M9_misf_G5 [endoplasmic reticulum] => 8 Ubiquitin [cytoplasm] + PAS_chr3_0649_M9_misf_G6 [cytoplasm]. PAS_chr3_0649_M9_Survaliancecplx formation of misfoled protein_Yos9p_Hrd1p_Hrd3p, no gene assigned.
- PAS_chr3_0649_M9_misf_G6 [cytoplasm] => 2 N-Acetyl-D-glucosamine 1-phosphate [cytoplasm] + 7 D-Mannose [endoplasmic reticulum] + PAS_chr3_0649_misfolding [cytoplasm]. PAS chr3 0649 M9 ERAD sec Dsk2p Rad23p Png1p Uba1p complex, no gene assigned.
- PAS_chr3_0649_M8_COP_coated [endoplasmic reticulum] => PAS_chr3_0649_M8_COP_coated [cytoplasm]. PAS_chr3_0649_M8_COPII_common_ERGLA_Sec12p_Sar1p_Sec23p_Sec24p_Erv29p COPII formation, no gene assigned.
- H2O [cytoplasm] + GTP [cytoplasm] + PAS_chr3_0649_M8_COP_coated [cytoplasm] => H+ [cytoplasm] + Phosphate [cytoplasm] + GDP [cytoplasm] + PAS_chr3_0649_M8 [Golgi]. PAS_chr3_0649_M8_COPII_common_ERGLA_Ypt1p_Uso1p_bug1p_Bet3p_Bet5p_Trs20p_Trs23p_Trs31p_Trs33p COPII fusion, no gene assigned.
- H2O [cytoplasm] + GTP [cytoplasm] + PAS_chr3_0649_M8_GNG_G4_mature [Golgi] => H+ [cytoplasm] + Phosphate [cytoplasm] + GDP [cytoplasm] + PAS_chr3_0649_folding [cell envelope]. PAS chr3 0649 M8 GNG G4 mature LDSV Arf1p Sec3p Sec5p Sec6p Sec8p Sec10p Sec15p Exo70p Exo84p Sec4p Chc1p Clc1p, no gene assigned.
- PAS_chr3_0649_folding [cell envelope] => THMt2_no_1_fwd_complex [cytoplasm]. THMt2_no_1_fwd_complex_formation, no gene assigned.
- PAS_chr3_0651_peptide [cytoplasm] => PAS_chr3_0651_peptide [nucleus]. Importing PAS_chr3_0651 into n, no gene assigned.
- PAS_chr3_0651_subunit [nucleus] => PAS_chr3_0651_subunit [cytoplasm]. export PAS_chr3_0651 subunit from n, no gene assigned.
- PAS_chr3_0659_peptide [cytoplasm] => PAS_chr3_0659_peptide [mitochondrion]. Importing PAS_chr3_0659 into m, no gene assigned.
- PAS_chr3_0659_subunit [mitochondrion] => PAS_chr3_0659_subunit [cytoplasm]. export PAS_chr3_0659 subunit from m, no gene assigned.
- 13 H2O [cytoplasm] + 13 ATP [cytoplasm] + PAS_chr3_0674_translocate_3 [cytoplasm] => 13 H+ [cytoplasm] + 13 Phosphate [cytoplasm] + 13 ADP [cytoplasm] + PAS_chr3_0674 [endoplasmic reticulum]. PAS_chr3_0674_Post_translation_PSTA_sec_BIP_NEFS_complex, no gene assigned.
- H2O [cytoplasm] + PAS_chr3_0674_translocate_3 [cytoplasm] => PAS_chr3_0674 [endoplasmic reticulum] + PAS_chr3_0674_sp [endoplasmic reticulum]. PAS_chr3_0674_Signal peptidase, no gene assigned.
- PAS_chr3_0674_sp [endoplasmic reticulum] => PAS_chr3_0674_sp [cytoplasm]. PAS_chr3_0674_export sp to cytosol, no gene assigned.
- 8 Ubiquitin_for_Transfer [cytoplasm] + PAS_chr3_0674_M9_misf_G5 [endoplasmic reticulum] => 8 Ubiquitin [cytoplasm] + PAS_chr3_0674_M9_misf_G6 [cytoplasm]. PAS_chr3_0674_M9_Survaliancecplx formation of misfoled protein_Yos9p_Hrd1p_Hrd3p, no gene assigned.
- PAS_chr3_0674_M9_misf_G6 [cytoplasm] => 4 N-Acetyl-D-glucosamine 1-phosphate [cytoplasm] + 14 D-Mannose [endoplasmic reticulum] + PAS_chr3_0674_misfolding [cytoplasm]. PAS chr3 0674 M9 ERAD sec Dsk2p Rad23p Png1p Uba1p complex, no gene assigned.
- PAS_chr3_0674_M8_COP_coated [endoplasmic reticulum] => PAS_chr3_0674_M8_COP_coated [cytoplasm]. PAS_chr3_0674_M8_COPII_common_ERGLA_Sec12p_Sar1p_Sec23p_Sec24p_Erv29p COPII formation, no gene assigned.
- H2O [cytoplasm] + GTP [cytoplasm] + PAS_chr3_0674_M8_COP_coated [cytoplasm] => H+ [cytoplasm] + Phosphate [cytoplasm] + GDP [cytoplasm] + PAS_chr3_0674_M8 [Golgi]. PAS_chr3_0674_M8_COPII_common_ERGLA_Ypt1p_Uso1p_bug1p_Bet3p_Bet5p_Trs20p_Trs23p_Trs31p_Trs33p COPII fusion, no gene assigned.
- PAS_chr3_0674_M8_GNG_G4_mature [Golgi] => PAS_chr3_0674_folding [mitochondrion]. PAS chr3 0674 M8 GNG G4 mature transportFromGolgiToOthercompartment, no gene assigned.
- PAS_chr3_0674_folding [mitochondrion] => L_LACDm_no_1_fwd_complex [cytoplasm]. L_LACDm_no_1_fwd_complex_formation, no gene assigned.
- PAS_chr3_0674_folding [mitochondrion] => D_LACDm_no_1_fwd_complex [cytoplasm]. D_LACDm_no_1_fwd_complex_formation, no gene assigned.
- PAS_chr3_0674_folding [mitochondrion] => D_LACDcm_no_5_fwd_complex [cytoplasm]. D_LACDcm_no_5_fwd_complex_formation, no gene assigned.
- PAS_chr3_0703_peptide [cytoplasm] => PAS_chr3_0703_peptide [mitochondrion]. Importing PAS_chr3_0703 into m, no gene assigned.
- PAS_chr3_0703_subunit [mitochondrion] => PAS_chr3_0703_subunit [cytoplasm]. export PAS_chr3_0703 subunit from m, no gene assigned.
- PAS_chr3_0707_peptide [cytoplasm] => PAS_chr3_0707_peptide [nucleus]. Importing PAS_chr3_0707 into n, no gene assigned.
- PAS_chr3_0707_subunit [nucleus] => PAS_chr3_0707_subunit [cytoplasm]. export PAS_chr3_0707 subunit from n, no gene assigned.
- 14 H2O [cytoplasm] + 14 ATP [cytoplasm] + PAS_chr3_0733_translocate_3 [cytoplasm] => 14 H+ [cytoplasm] + 14 Phosphate [cytoplasm] + 14 ADP [cytoplasm] + PAS_chr3_0733 [endoplasmic reticulum]. PAS_chr3_0733_Post_translation_PSTA_sec_BIP_NEFS_complex, no gene assigned.
- H2O [cytoplasm] + PAS_chr3_0733_translocate_3 [cytoplasm] => PAS_chr3_0733 [endoplasmic reticulum] + PAS_chr3_0733_sp [endoplasmic reticulum]. PAS_chr3_0733_Signal peptidase, no gene assigned.
- PAS_chr3_0733_sp [endoplasmic reticulum] => PAS_chr3_0733_sp [cytoplasm]. PAS_chr3_0733_export sp to cytosol, no gene assigned.
- 8 Ubiquitin_for_Transfer [cytoplasm] + PAS_chr3_0733_OG_M1_M9_misf_G5 [endoplasmic reticulum] => 8 Ubiquitin [cytoplasm] + PAS_chr3_0733_OG_M1_M9_misf_G6 [cytoplasm]. PAS chr3 0733 OG M1 M9 ERADM sec Sbh1p Sss1p Ssh1p Cdc48p Ubx2p Ufd1p Npl4p complex, no gene assigned.
- PAS_chr3_0733_OG_M1_M9_misf_G6 [cytoplasm] => 4 N-Acetyl-D-glucosamine 1-phosphate [cytoplasm] + 15 D-Mannose [endoplasmic reticulum] + PAS_chr3_0733_misfolding [cytoplasm]. PAS chr3 0733 OG M1 M9 ERAD sec Dsk2p Rad23p Png1p Uba1p complex, no gene assigned.
- PAS_chr3_0733_OG_M1_M8_COP_coated [endoplasmic reticulum] => PAS_chr3_0733_OG_M1_M8_COP_coated [cytoplasm]. PAS_chr3_0733_OG_M1_M8_COPII_common_ERGLA_Sec12p_Sar1p_Sec23p_Sec24p_Erv29p COPII formation, no gene assigned.
- H2O [cytoplasm] + GTP [cytoplasm] + PAS_chr3_0733_OG_M1_M8_COP_coated [cytoplasm] => H+ [cytoplasm] + Phosphate [cytoplasm] + GDP [cytoplasm] + PAS_chr3_0733_OG_M1_M8 [Golgi]. PAS_chr3_0733_OG_M1_M8_COPII_common_ERGLA_Ypt1p_Uso1p_bug1p_Bet3p_Bet5p_Trs20p_Trs23p_Trs31p_Trs33p COPII fusion, no gene assigned.
- 2 H2O [cytoplasm] + 2 GTP [cytoplasm] + PAS_chr3_0733_OG_M1_M8_GNG_G4_GOG_G1_mature [Golgi] => 2 H+ [cytoplasm] + 2 Phosphate [cytoplasm] + 2 GDP [cytoplasm] + PAS_chr3_0733_OG_M1_M8_GNG_G4_GOG_G1_mature_COPI_G1 [cytoplasm]. PAS chr3 0733 OG M1 M8 GNG G4 GOG G1 mature GLER COPI formation Arf1p Gea2p Rer1p Erd2p Cop1p Sec26p Sec27p Sec21p Ret2p Sec28p Ret3p, no gene assigned.
- PAS_chr3_0733_OG_M1_M8_GNG_G4_GOG_G1_mature_COPI_G1 [cytoplasm] => PAS_chr3_0733_mature [endoplasmic reticulum]. PAS chr3 0733 OG M1 M8 GNG G4 GOG G1 mature GLER COPI uncoating and fission Rer1p Ret2p Cop1p Sec27p Sec21p Bet1p, no gene assigned.
- PAS_chr3_0733_mature [endoplasmic reticulum] => PAS_chr3_0733_folding [endoplasmic reticulum membrane]. PAS_chr3_0733_OG_M1_M8_GNG_G4_GOG_G1_mature_GLER3_final demand, no gene assigned.
- PAS_FragB_0040_folding [endoplasmic reticulum] + PAS_chr3_0733_folding [endoplasmic reticulum membrane] => SERPT_no_1_fwd_complex [cytoplasm]. SERPT_no_1_fwd_complex_formation, no gene assigned.
- 11 H2O [cytoplasm] + 11 ATP [cytoplasm] + PAS_chr3_0735_translocate_3 [cytoplasm] => 11 H+ [cytoplasm] + 11 Phosphate [cytoplasm] + 11 ADP [cytoplasm] + PAS_chr3_0735 [endoplasmic reticulum]. PAS_chr3_0735_Post_translation_PSTA_sec_BIP_NEFS_complex, no gene assigned.
- H2O [cytoplasm] + PAS_chr3_0735_translocate_3 [cytoplasm] => PAS_chr3_0735 [endoplasmic reticulum] + PAS_chr3_0735_sp [endoplasmic reticulum]. PAS_chr3_0735_Signal peptidase, no gene assigned.
- PAS_chr3_0735_sp [endoplasmic reticulum] => PAS_chr3_0735_sp [cytoplasm]. PAS_chr3_0735_export sp to cytosol, no gene assigned.
- 8 Ubiquitin_for_Transfer [cytoplasm] + PAS_chr3_0735_misf_G5 [endoplasmic reticulum] => 8 Ubiquitin [cytoplasm] + PAS_chr3_0735_misf_G6 [cytoplasm]. PAS_chr3_0735_ERADM_sec_Sbh1p_Sss1p_Ssh1p_Cdc48p_Ubx2p_Ufd1p_Npl4p_complex, no gene assigned.
- PAS_chr3_0735_COP_coated [endoplasmic reticulum] => PAS_chr3_0735_COP_coated [cytoplasm]. PAS_chr3_0735_COPII_common_ERGLA_Sec12p_Sar1p_Sec23p_Sec24p_Erv29p COPII formation, no gene assigned.
- H2O [cytoplasm] + GTP [cytoplasm] + PAS_chr3_0735_COP_coated [cytoplasm] => H+ [cytoplasm] + Phosphate [cytoplasm] + GDP [cytoplasm] + PAS_chr3_0735 [Golgi]. PAS_chr3_0735_COPII_common_ERGLA_Ypt1p_Uso1p_bug1p_Bet3p_Bet5p_Trs20p_Trs23p_Trs31p_Trs33p COPII fusion, no gene assigned.
- 2 H2O [cytoplasm] + 2 GTP [cytoplasm] + PAS_chr3_0735_mature [Golgi] => 2 H+ [cytoplasm] + 2 Phosphate [cytoplasm] + 2 GDP [cytoplasm] + PAS_chr3_0735_mature_COPI_G1 [cytoplasm]. PAS chr3 0735 mature GLER COPI formation Arf1p Gea2p Rer1p Erd2p Cop1p Sec26p Sec27p Sec21p Ret2p Sec28p Ret3p, no gene assigned.
- PAS_chr3_0735_mature_COPI_G1 [cytoplasm] => PAS_chr3_0735_mature [endoplasmic reticulum]. PAS chr3 0735 mature GLER COPI uncoating and fission Rer1p Ret2p Cop1p Sec27p Sec21p Bet1p, no gene assigned.
- PAS_chr3_0735_mature [endoplasmic reticulum] => PAS_chr3_0735_folding [endoplasmic reticulum membrane]. PAS_chr3_0735_mature_GLER3_final demand, no gene assigned.
- PAS_chr3_0735_folding [endoplasmic reticulum membrane] => mip2cs424_pp_no_1_fwd_complex [cytoplasm]. mip2cs424_pp_no_1_fwd_complex_formation, no gene assigned.
- PAS_chr3_0735_folding [endoplasmic reticulum membrane] => mip2cs426_pp_no_1_fwd_complex [cytoplasm]. mip2cs426_pp_no_1_fwd_complex_formation, no gene assigned.
- PAS_chr3_0735_folding [endoplasmic reticulum membrane] => MIP2CS124_PP_no_1_fwd_complex [cytoplasm]. MIP2CS124_PP_no_1_fwd_complex_formation, no gene assigned.
- PAS_chr3_0735_folding [endoplasmic reticulum membrane] => MIP2CS126_PP_no_1_fwd_complex [cytoplasm]. MIP2CS126_PP_no_1_fwd_complex_formation, no gene assigned.
- PAS_chr3_0735_folding [endoplasmic reticulum membrane] => MIP2CS224_PP_no_1_fwd_complex [cytoplasm]. MIP2CS224_PP_no_1_fwd_complex_formation, no gene assigned.
- PAS_chr3_0735_folding [endoplasmic reticulum membrane] => MIP2CS226_PP_no_1_fwd_complex [cytoplasm]. MIP2CS226_PP_no_1_fwd_complex_formation, no gene assigned.
- PAS_chr3_0735_folding [endoplasmic reticulum membrane] => MIP2CS324_PP_no_1_fwd_complex [cytoplasm]. MIP2CS324_PP_no_1_fwd_complex_formation, no gene assigned.
- PAS_chr3_0735_folding [endoplasmic reticulum membrane] => MIP2CS326_PP_no_1_fwd_complex [cytoplasm]. MIP2CS326_PP_no_1_fwd_complex_formation, no gene assigned.
- H2O [cytoplasm] + PAS_chr3_0741_translocate_3 [cytoplasm] => PAS_chr3_0741 [endoplasmic reticulum] + PAS_chr3_0741_sp [endoplasmic reticulum]. PAS_chr3_0741 Signal peptidase, no gene assigned.
- PAS_chr3_0741_sp [endoplasmic reticulum] => PAS_chr3_0741_sp [cytoplasm]. PAS_chr3_0741_export sp to cytosol, no gene assigned.
- 8 Ubiquitin_for_Transfer [cytoplasm] + PAS_chr3_0741_M9_misf_G5 [endoplasmic reticulum] => 8 Ubiquitin [cytoplasm] + PAS_chr3_0741_M9_misf_G6 [cytoplasm]. PAS chr3 0741 M9 ERADM sec Sbh1p Sss1p Ssh1p Cdc48p Ubx2p Ufd1p Npl4p complex, no gene assigned.
- PAS_chr3_0741_M9_misf_G6 [cytoplasm] => 6 N-Acetyl-D-glucosamine 1-phosphate [cytoplasm] + 21 D-Mannose [endoplasmic reticulum] + PAS_chr3_0741_misfolding [cytoplasm]. PAS chr3 0741 M9 ERAD sec Dsk2p Rad23p Png1p Uba1p complex, no gene assigned.
- PAS_chr3_0741_M8_COP_coated [endoplasmic reticulum] => PAS_chr3_0741_M8_COP_coated [cytoplasm]. PAS_chr3_0741_M8_COPII_common_ERGLA_Sec12p_Sar1p_Sec23p_Sec24p_Erv29p COPII formation, no gene assigned.
- H2O [cytoplasm] + GTP [cytoplasm] + PAS_chr3_0741_M8_COP_coated [cytoplasm] => H+ [cytoplasm] + Phosphate [cytoplasm] + GDP [cytoplasm] + PAS_chr3_0741_M8 [Golgi]. PAS_chr3_0741_M8_COPII_common_ERGLA_Ypt1p_Uso1p_bug1p_Bet3p_Bet5p_Trs20p_Trs23p_Trs31p_Trs33p COPII fusion, no gene assigned.
- 2 H2O [cytoplasm] + 2 GTP [cytoplasm] + PAS_chr3_0741_M8_GNG_G4_mature [Golgi] => 2 H+ [cytoplasm] + 2 Phosphate [cytoplasm] + 2 GDP [cytoplasm] + PAS_chr3_0741_M8_GNG_G4_mature_COPI_G1 [cytoplasm]. PAS chr3 0741 M8 GNG G4 mature GLER COPI formation Arf1p Gea2p Rer1p Erd2p Cop1p Sec26p Sec27p Sec21p Ret2p Sec28p Ret3p, no gene assigned.
- PAS_chr3_0741_M8_GNG_G4_mature_COPI_G1 [cytoplasm] => PAS_chr3_0741_mature [endoplasmic reticulum]. PAS chr3 0741 M8 GNG G4 mature GLER COPI uncoating and fission Rer1p Ret2p Cop1p Sec27p Sec21p Bet1p, no gene assigned.
- PAS_chr3_0741_mature [endoplasmic reticulum] => PAS_chr3_0741_folding [endoplasmic reticulum membrane]. PAS_chr3_0741_M8_GNG_G4_mature_GLER3_final demand, no gene assigned.
- 2 H2O [cytoplasm] + 2 ATP [cytoplasm] + PAS_chr3_0745_translocate_3 [cytoplasm] => 2 H+ [cytoplasm] + 2 Phosphate [cytoplasm] + 2 ADP [cytoplasm] + PAS_chr3_0745 [endoplasmic reticulum]. PAS_chr3_0745_Post_translation_PSTA_sec_BIP_NEFS_complex, no gene assigned.
- H2O [cytoplasm] + PAS_chr3_0745_translocate_3 [cytoplasm] => PAS_chr3_0745 [endoplasmic reticulum] + PAS_chr3_0745_sp [endoplasmic reticulum]. PAS_chr3_0745_Signal peptidase, no gene assigned.
- PAS_chr3_0745_sp [endoplasmic reticulum] => PAS_chr3_0745_sp [cytoplasm]. PAS_chr3_0745_export sp to cytosol, no gene assigned.
- 8 Ubiquitin_for_Transfer [cytoplasm] + PAS_chr3_0745_DSB_misf_G5 [endoplasmic reticulum] => 8 Ubiquitin [cytoplasm] + PAS_chr3_0745_DSB_misf_G6 [cytoplasm]. PAS_chr3_0745_DSB_Survaliancecplx formation of misfoled protein_Yos9p_Hrd1p_Hrd3p, no gene assigned.
- PAS_chr3_0745_DSB_COP_coated [endoplasmic reticulum] => PAS_chr3_0745_DSB_COP_coated [cytoplasm]. PAS_chr3_0745_DSB_COPII_common_ERGLA_Sec12p_Sar1p_Sec23p_Sec24p_Erv29p COPII formation, no gene assigned.
- H2O [cytoplasm] + GTP [cytoplasm] + PAS_chr3_0745_DSB_COP_coated [cytoplasm] => H+ [cytoplasm] + Phosphate [cytoplasm] + GDP [cytoplasm] + PAS_chr3_0745_DSB [Golgi]. PAS_chr3_0745_DSB_COPII_common_ERGLA_Ypt1p_Uso1p_Bet3p_Bet5p_Trs20p_Trs23p_Trs31p_Trs33p COPII fusion, no gene assigned.
- PAS_chr3_0745_DSB_mature [Golgi] => PAS_chr3_0745_folding [mitochondrion]. PAS chr3 0745 DSB mature transportFromGolgiToOthercompartment, no gene assigned.
- 8 H2O [cytoplasm] + 8 ATP [cytoplasm] + PAS_chr3_0756_translocate_3 [cytoplasm] => 8 H+ [cytoplasm] + 8 Phosphate [cytoplasm] + 8 ADP [cytoplasm] + PAS_chr3_0756 [endoplasmic reticulum]. PAS_chr3_0756_Post_translation_PSTA_sec_BIP_NEFS_complex, no gene assigned.
- H2O [cytoplasm] + PAS_chr3_0756_translocate_3 [cytoplasm] => PAS_chr3_0756 [endoplasmic reticulum] + PAS_chr3_0756_sp [endoplasmic reticulum]. PAS_chr3_0756_Signal peptidase, no gene assigned.
- PAS_chr3_0756_sp [endoplasmic reticulum] => PAS_chr3_0756_sp [cytoplasm]. PAS_chr3_0756_export sp to cytosol, no gene assigned.
- 8 Ubiquitin_for_Transfer [cytoplasm] + PAS_chr3_0756_M9_misf_G5 [endoplasmic reticulum] => 8 Ubiquitin [cytoplasm] + PAS_chr3_0756_M9_misf_G6 [cytoplasm]. PAS_chr3_0756_M9_Survaliancecplx formation of misfoled protein_Yos9p_Hrd1p_Hrd3p, no gene assigned.
- PAS_chr3_0756_M9_misf_G6 [cytoplasm] => 2 N-Acetyl-D-glucosamine 1-phosphate [cytoplasm] + 7 D-Mannose [endoplasmic reticulum] + PAS_chr3_0756_misfolding [cytoplasm]. PAS chr3 0756 M9 ERAD sec Dsk2p Rad23p Png1p Uba1p complex, no gene assigned.
- PAS_chr3_0756_M8_COP_coated [endoplasmic reticulum] => PAS_chr3_0756_M8_COP_coated [cytoplasm]. PAS_chr3_0756_M8_COPII_common_ERGLA_Sec12p_Sar1p_Sec23p_Sec24p_Erv29p COPII formation, no gene assigned.
- H2O [cytoplasm] + GTP [cytoplasm] + PAS_chr3_0756_M8_COP_coated [cytoplasm] => H+ [cytoplasm] + Phosphate [cytoplasm] + GDP [cytoplasm] + PAS_chr3_0756_M8 [Golgi]. PAS_chr3_0756_M8_COPII_common_ERGLA_Ypt1p_Uso1p_bug1p_Bet3p_Bet5p_Trs20p_Trs23p_Trs31p_Trs33p COPII fusion, no gene assigned.
- PAS_chr3_0756_M8_GNG_G4_mature [Golgi] => PAS_chr3_0756_folding [mitochondrion]. PAS chr3 0756 M8 GNG G4 mature transportFromGolgiToOthercompartment, no gene assigned.
- PAS_chr3_0756_folding [mitochondrion] => THMPPt2m_no_1_fwd_complex [cytoplasm]. THMPPt2m_no_1_fwd_complex_formation, no gene assigned.
- PAS_chr3_0756_folding [mitochondrion] => 2HETHPPtm_no_1_fwd_complex [cytoplasm]. 2HETHPPtm_no_1_fwd_complex_formation, no gene assigned.
- PAS_chr3_0756_folding [mitochondrion] => 2HETHPPtm_no_1_rvs_complex [cytoplasm]. 2HETHPPtm_no_1_rvs_complex_formation, no gene assigned.
- 7 H2O [cytoplasm] + 7 ATP [cytoplasm] + PAS_chr3_0763_translocate_3 [cytoplasm] => 7 H+ [cytoplasm] + 7 Phosphate [cytoplasm] + 7 ADP [cytoplasm] + PAS_chr3_0763 [endoplasmic reticulum]. PAS_chr3_0763_Post_translation_PSTA_sec_BIP_NEFS_complex, no gene assigned.
- H2O [cytoplasm] + PAS_chr3_0763_translocate_3 [cytoplasm] => PAS_chr3_0763 [endoplasmic reticulum] + PAS_chr3_0763_sp [endoplasmic reticulum]. PAS_chr3_0763_Signal peptidase, no gene assigned.
- PAS_chr3_0763_sp [endoplasmic reticulum] => PAS_chr3_0763_sp [cytoplasm]. PAS_chr3_0763_export sp to cytosol, no gene assigned.
- 8 Ubiquitin_for_Transfer [cytoplasm] + PAS_chr3_0763_misf_G5 [endoplasmic reticulum] => 8 Ubiquitin [cytoplasm] + PAS_chr3_0763_misf_G6 [cytoplasm]. PAS_chr3_0763_Survaliancecplx formation of misfoled protein_Yos9p_Hrd1p_Hrd3p, no gene assigned.
- PAS_chr3_0763_COP_coated [endoplasmic reticulum] => PAS_chr3_0763_COP_coated [cytoplasm]. PAS_chr3_0763_COPII_common_ERGLA_Sec12p_Sar1p_Sec23p_Sec24p_Erv29p COPII formation, no gene assigned.
- H2O [cytoplasm] + GTP [cytoplasm] + PAS_chr3_0763_COP_coated [cytoplasm] => H+ [cytoplasm] + Phosphate [cytoplasm] + GDP [cytoplasm] + PAS_chr3_0763 [Golgi]. PAS_chr3_0763_COPII_common_ERGLA_Ypt1p_Uso1p_bug1p_Bet3p_Bet5p_Trs20p_Trs23p_Trs31p_Trs33p COPII fusion, no gene assigned.
- H2O [cytoplasm] + GTP [cytoplasm] + PAS_chr3_0763_mature [Golgi] => H+ [cytoplasm] + Phosphate [cytoplasm] + GDP [cytoplasm] + PAS_chr3_0763_folding [cell envelope]. PAS chr3 0763 mature LDSV Arf1p Sec3p Sec5p Sec6p Sec8p Sec10p Sec15p Exo70p Exo84p Sec4p Chc1p Clc1p, no gene assigned.
- PAS_chr3_0763_folding [cell envelope] => H2Ot_no_1_fwd_complex [cytoplasm]. H2Ot_no_1_fwd_complex_formation, no gene assigned.
- PAS_chr3_0763_folding [cell envelope] => H2Ot_no_1_rvs_complex [cytoplasm]. H2Ot_no_1_rvs_complex_formation, no gene assigned.
- PAS_chr3_0765_peptide [cytoplasm] => PAS_chr3_0765_peptide [nucleus]. Importing PAS_chr3_0765 into n, no gene assigned.
- PAS_chr3_0765_subunit [nucleus] => PAS_chr3_0765_subunit [cytoplasm]. export PAS_chr3_0765 subunit from n, no gene assigned.
- 8 H2O [cytoplasm] + 8 ATP [cytoplasm] + PAS_chr3_0769_translocate_3 [cytoplasm] => 8 H+ [cytoplasm] + 8 Phosphate [cytoplasm] + 8 ADP [cytoplasm] + PAS_chr3_0769 [endoplasmic reticulum]. PAS_chr3_0769_Post_translation_PSTA_sec_BIP_NEFS_complex, no gene assigned.
- H2O [cytoplasm] + PAS_chr3_0769_translocate_3 [cytoplasm] => PAS_chr3_0769 [endoplasmic reticulum] + PAS_chr3_0769_sp [endoplasmic reticulum]. PAS_chr3_0769_Signal peptidase, no gene assigned.
- PAS_chr3_0769_sp [endoplasmic reticulum] => PAS_chr3_0769_sp [cytoplasm]. PAS_chr3_0769_export sp to cytosol, no gene assigned.
- 8 Ubiquitin_for_Transfer [cytoplasm] + PAS_chr3_0769_OG_M1_M9_misf_G5 [endoplasmic reticulum] => 8 Ubiquitin [cytoplasm] + PAS_chr3_0769_OG_M1_M9_misf_G6 [cytoplasm]. PAS_chr3_0769_OG_M1_M9_Survaliancecplx formation of misfoled protein_Yos9p_Hrd1p_Hrd3p, no gene assigned.
- PAS_chr3_0769_OG_M1_M9_misf_G6 [cytoplasm] => 2 N-Acetyl-D-glucosamine 1-phosphate [cytoplasm] + 10 D-Mannose [endoplasmic reticulum] + PAS_chr3_0769_misfolding [cytoplasm]. PAS chr3 0769 OG M1 M9 ERAD sec Dsk2p Rad23p Png1p Uba1p complex, no gene assigned.
- PAS_chr3_0769_OG_M1_M8_COP_coated [endoplasmic reticulum] => PAS_chr3_0769_OG_M1_M8_COP_coated [cytoplasm]. PAS_chr3_0769_OG_M1_M8_COPII_common_ERGLA_Sec12p_Sar1p_Sec23p_Sec24p_Erv29p COPII formation, no gene assigned.
- H2O [cytoplasm] + GTP [cytoplasm] + PAS_chr3_0769_OG_M1_M8_COP_coated [cytoplasm] => H+ [cytoplasm] + Phosphate [cytoplasm] + GDP [cytoplasm] + PAS_chr3_0769_OG_M1_M8 [Golgi]. PAS_chr3_0769_OG_M1_M8_COPII_common_ERGLA_Ypt1p_Uso1p_Bet3p_Bet5p_Trs20p_Trs23p_Trs31p_Trs33p COPII fusion, no gene assigned.
- PAS_chr3_0769_OG_M1_M8_GNG_G4_GOG_G1_mature [Golgi] => PAS_chr3_0769_folding [mitochondrion]. PAS chr3 0769 OG M1 M8 GNG G4 GOG G1 mature transportFromGolgiToOthercompartment, no gene assigned.
- PAS_chr3_0769_folding [mitochondrion] => CITtam_no_3_fwd_complex [cytoplasm]. CITtam_no_3_fwd_complex_formation, no gene assigned.
- PAS_chr3_0769_folding [mitochondrion] => CITtam_no_3_rvs_complex [cytoplasm]. CITtam_no_3_rvs_complex_formation, no gene assigned.
- PAS_chr3_0769_folding [mitochondrion] => CITtcm_no_2_fwd_complex [cytoplasm]. CITtcm_no_2_fwd_complex_formation, no gene assigned.
- PAS_chr3_0769_folding [mitochondrion] => CITtcm_no_2_rvs_complex [cytoplasm]. CITtcm_no_2_rvs_complex_formation, no gene assigned.
- PAS_chr3_0799_peptide [cytoplasm] => PAS_chr3_0799_peptide [mitochondrion]. Importing PAS_chr3_0799 into m, no gene assigned.
- PAS_chr3_0799_subunit [mitochondrion] => PAS_chr3_0799_subunit [cytoplasm]. export PAS_chr3_0799 subunit from m, no gene assigned.
- PAS_chr3_0808_peptide [cytoplasm] => PAS_chr3_0808_peptide [mitochondrion]. Importing PAS_chr3_0808 into m, no gene assigned.
- PAS_chr3_0808_subunit [mitochondrion] => PAS_chr3_0808_subunit [cytoplasm]. export PAS_chr3_0808 subunit from m, no gene assigned.
- PAS_chr3_0819_peptide [cytoplasm] => PAS_chr3_0819_peptide [mitochondrion]. Importing PAS_chr3_0819 into m, no gene assigned.
- PAS_chr3_0819_subunit [mitochondrion] => PAS_chr3_0819_subunit [cytoplasm]. export PAS_chr3_0819 subunit from m, no gene assigned.
- 7 H2O [cytoplasm] + 7 ATP [cytoplasm] + PAS_chr3_0821_translocate_3 [cytoplasm] => 7 H+ [cytoplasm] + 7 Phosphate [cytoplasm] + 7 ADP [cytoplasm] + PAS_chr3_0821 [endoplasmic reticulum]. PAS_chr3_0821_Post_translation_PSTA_sec_BIP_NEFS_complex, no gene assigned.
- H2O [cytoplasm] + PAS_chr3_0821_translocate_3 [cytoplasm] => PAS_chr3_0821 [endoplasmic reticulum] + PAS_chr3_0821_sp [endoplasmic reticulum]. PAS_chr3_0821_Signal peptidase, no gene assigned.
- PAS_chr3_0821_sp [endoplasmic reticulum] => PAS_chr3_0821_sp [cytoplasm]. PAS_chr3_0821_export sp to cytosol, no gene assigned.
- 8 Ubiquitin_for_Transfer [cytoplasm] + PAS_chr3_0821_misf_G5 [endoplasmic reticulum] => 8 Ubiquitin [cytoplasm] + PAS_chr3_0821_misf_G6 [cytoplasm]. PAS_chr3_0821_ERADM_sec_Sbh1p_Sss1p_Ssh1p_Cdc48p_Ubx2p_Ufd1p_Npl4p_complex, no gene assigned.
- PAS_chr3_0821_COP_coated [endoplasmic reticulum] => PAS_chr3_0821_COP_coated [cytoplasm]. PAS_chr3_0821_COPII_common_ERGLA_Sec12p_Sar1p_Sec23p_Sec24p_Erv29p COPII formation, no gene assigned.
- H2O [cytoplasm] + GTP [cytoplasm] + PAS_chr3_0821_COP_coated [cytoplasm] => H+ [cytoplasm] + Phosphate [cytoplasm] + GDP [cytoplasm] + PAS_chr3_0821 [Golgi]. PAS_chr3_0821_COPII_common_ERGLA_Ypt1p_Uso1p_bug1p_Bet3p_Bet5p_Trs20p_Trs23p_Trs31p_Trs33p COPII fusion, no gene assigned.
- 2 H2O [cytoplasm] + 2 GTP [cytoplasm] + PAS_chr3_0821_mature [Golgi] => 2 H+ [cytoplasm] + 2 Phosphate [cytoplasm] + 2 GDP [cytoplasm] + PAS_chr3_0821_mature_COPI_G1 [cytoplasm]. PAS chr3 0821 mature GLER COPI formation Arf1p Gea2p Rer1p Erd2p Cop1p Sec26p Sec27p Sec21p Ret2p Sec28p Ret3p, no gene assigned.
- PAS_chr3_0821_mature_COPI_G1 [cytoplasm] => PAS_chr3_0821_mature [endoplasmic reticulum]. PAS chr3 0821 mature GLER COPI uncoating and fission Rer1p Ret2p Cop1p Sec27p Sec21p Bet1p, no gene assigned.
- PAS_chr3_0821_mature [endoplasmic reticulum] => PAS_chr3_0821_folding [endoplasmic reticulum membrane]. PAS_chr3_0821_mature_GLER3_final demand, no gene assigned.
- PAS_chr3_0821_folding [endoplasmic reticulum membrane] => LCYSTintv_no_1_fwd_complex [cytoplasm]. LCYSTintv_no_1_fwd_complex_formation, no gene assigned.
- 22 H2O [cytoplasm] + 22 ATP [cytoplasm] + PAS_chr3_0822_translocate_3 [cytoplasm] => 22 H+ [cytoplasm] + 22 Phosphate [cytoplasm] + 22 ADP [cytoplasm] + PAS_chr3_0822 [endoplasmic reticulum]. PAS_chr3_0822_Post_translation_PSTA_sec_BIP_NEFS_complex, no gene assigned.
- H2O [cytoplasm] + PAS_chr3_0822_translocate_3 [cytoplasm] => PAS_chr3_0822 [endoplasmic reticulum] + PAS_chr3_0822_sp [endoplasmic reticulum]. PAS_chr3_0822_Signal peptidase, no gene assigned.
- PAS_chr3_0822_sp [endoplasmic reticulum] => PAS_chr3_0822_sp [cytoplasm]. PAS_chr3_0822_export sp to cytosol, no gene assigned.
- 8 Ubiquitin_for_Transfer [cytoplasm] + PAS_chr3_0822_M9_misf_G5 [endoplasmic reticulum] => 8 Ubiquitin [cytoplasm] + PAS_chr3_0822_M9_misf_G6 [cytoplasm]. PAS_chr3_0822_M9_Survaliancecplx formation of misfoled protein_Yos9p_Hrd1p_Hrd3p, no gene assigned.
- PAS_chr3_0822_M9_misf_G6 [cytoplasm] => 6 N-Acetyl-D-glucosamine 1-phosphate [cytoplasm] + 21 D-Mannose [endoplasmic reticulum] + PAS_chr3_0822_misfolding [cytoplasm]. PAS chr3 0822 M9 ERAD sec Dsk2p Rad23p Png1p Uba1p complex, no gene assigned.
- PAS_chr3_0822_M8_COP_coated [endoplasmic reticulum] => PAS_chr3_0822_M8_COP_coated [cytoplasm]. PAS_chr3_0822_M8_COPII_common_ERGLA_Sec12p_Sar1p_Sec23p_Sec24p_Erv29p COPII formation, no gene assigned.
- H2O [cytoplasm] + GTP [cytoplasm] + PAS_chr3_0822_M8_COP_coated [cytoplasm] => H+ [cytoplasm] + Phosphate [cytoplasm] + GDP [cytoplasm] + PAS_chr3_0822_M8 [Golgi]. PAS_chr3_0822_M8_COPII_common_ERGLA_Ypt1p_Uso1p_bug1p_Bet3p_Bet5p_Trs20p_Trs23p_Trs31p_Trs33p COPII fusion, no gene assigned.
- PAS_chr3_0822_M8_GNG_G4_mature [Golgi] => PAS_chr3_0822_folding [mitochondrion]. PAS chr3 0822 M8 GNG G4 mature transportFromGolgiToOthercompartment, no gene assigned.
- PAS_chr3_0822_folding [mitochondrion] => FA141COAabcp_no_1_fwd_complex [cytoplasm]. FA141COAabcp_no_1_fwd_complex_formation, no gene assigned.
- PAS_chr3_0822_folding [mitochondrion] => FA161COAabcp_no_1_fwd_complex [cytoplasm]. FA161COAabcp_no_1_fwd_complex_formation, no gene assigned.
- PAS_chr3_0822_folding [mitochondrion] => FA183COAabcp_no_1_fwd_complex [cytoplasm]. FA183COAabcp_no_1_fwd_complex_formation, no gene assigned.
- PAS_chr3_0822_folding [mitochondrion] => FA240COAabcp_no_1_fwd_complex [cytoplasm]. FA240COAabcp_no_1_fwd_complex_formation, no gene assigned.